2702.147 (emmamglass/Gardnerella_Pangenome): Galactose metabolism
Organism: Gardnerella vaginalis
5 reactions and 8 genes.
The model file names no subsystems; reactions are grouped by the subsystem or pathway that their identifiers have in BiGG, VMH, KEGG or MetaCyc, so a group may be only a fragment of its pathway.
The model names genes by KEGG entries, such as gwc:GWCH70_0704. These are probably homologs, not this organism's own genes.

- Sucrose + H2O ⇌ D-Fructose + ALPHA-D-GLUCOSE in the cytosol. Sucrose Alpha-Glucohydrolase (EC 3.2.1.10, 3.2.1.20, 3.2.1.26), encoded by gwc:GWCH70_0704 or gva:HMPREF0424_1332.
- beta-Lactose + H2O ⇌ beta D-Galactose + ALPHA-D-GLUCOSE in the cytosol. Lactose galactohydrolase (EC 3.2.1.108), encoded by bbf:BBB_0459 or bbp:BBPR_0482.
- H2O → beta D-Galactose in the cytosol. Galactan Galactohydrolase (EC 3.2.1.145, 3.2.1.23), encoded by arh:AHiyo8_44430 or bbf:BBB_0459 or bbp:BBPR_0482.
- UDP-glucose ⇌ UDP-galactose in the cytosol. 4-epimerase (EC 5.1.3.2), encoded by gva:HMPREF0424_1119.
- UDP-galactose ⇌ UDP-D-galacto-1,4-furanose in the cytosol. UDP-D-galactopyranose furanomutase (EC 5.4.99.9), encoded by lacy:A4V08_23345 or gva:HMPREF0424_1179.